Valine, leucine and isoleucine degradation in Lactobacillus delbrueckii
Subsystem of 1584.0 (lanl/friendlyNets), a genome-scale metabolic model of Lactobacillus delbrueckii. It holds 4 reactions and 2 genes.
The model file names no subsystems; reactions are grouped by the subsystem or pathway that their identifiers have in BiGG, VMH, KEGG or MetaCyc, so a group may be only a fragment of its pathway.

reaction | equation | compartment | EC | gene rule | PMID
rxn01575_c0: L-Isoleucine:2-oxoglutarate aminotransferase | 2-Oxoglutarate + L-Isoleucine <=> 3MOP + L-Glutamate | cytosol | 2.6.1.42 | UNL38869.1 | -
rxn00903_c0: L-Valine:2-oxoglutarate aminotransferase | L-Valine + 2-Oxoglutarate <=> 3-Methyl-2-oxobutanoate + L-Glutamate | cytosol | 2.6.1.42, 2.6.1.6 | UNL38869.1 | -
rxn00806_c0: L-Leucine:2-oxoglutarate aminotransferase | 2-Oxoglutarate + L-Leucine <=> 4MOP + L-Glutamate | cytosol | 2.6.1.42, 2.6.1.6, 2.6.1.67 | UNL38869.1 | -
rxn00676_c0: acetyl-CoA:propanoyl-CoA 2-C-acetyltransferase | Acetyl-CoA + Propionyl-CoA <=> 2-Methylacetoacetyl-CoA + CoA | cytosol | 2.3.1.16, 2.3.1.9 | UNL38973.1 | -